AGORA2 Enterococcus faecium HM1072: Pyrimidine catabolism
Organism: Enterococcus faecium HM1072
7 reactions and 6 genes.

- dCMP + H2O + H+ ⇌ dUMP + Ammonium in the cytosol. DCMP Deaminase (EC 3.5.4.12), encoded by SSM_RS14615.
- Deoxycytidine + H2O + H+ → Deoxyuridine + Ammonium in the cytosol. Deoxycytidine Deaminase (EC 3.5.4.5), encoded by SSM_RS04240.
- (S)-dihydroorotate + NAD+ → H+ + NADH + Orotate in the cytosol. NAD dependent dihydoorotic acid dehydrogenase, encoded by 1157487.3.2011_10.peg or 1157487.3.2012_11.peg.
- dUTP + H2O → dUMP + H+ + Diphosphate in the cytosol. DUTP Diphosphatase (EC 3.6.1.-, 3.6.1.23, 3.6.1.9), encoded by SSM_RS08720.
- Cytidine + H2O + H+ → Ammonium + Uridine in the cytosol. Cytidine Deaminase (EC 3.5.4.5), encoded by SSM_RS04240.
- phosphate + Uridine ⇌ alpha-D-Ribose 1-phosphate + uracil in the cytosol. Pyrimidine-Nucleoside Phosphorylase (Uracil) (EC 2.4.2.2, 2.4.2.3), encoded by SSM_RS04230.
- cytosine + alpha-D-Ribose 1-phosphate ⇌ Cytidine + phosphate in the cytosol. pyrimidine nucleoside phosphorylase cytosine (EC 2.4.2.2), encoded by SSM_RS04230.

Genes: SSM_RS04240, SSM_RS14615, 1157487.3.2011_10.peg, 1157487.3.2012_11.peg, SSM_RS08720, SSM_RS04230